One subsystem of AGORA2 Fusobacterium nucleatum subsp animalis 21 1A, a genome-scale metabolic model of Fusobacterium nucleatum subsp animalis 21 1A, version 2.01: 3 reactions and 3 genes.

1. 2-Isopentenyl-diphosphate:ATP delta2-isopentenyltransferase
   ATP + Dimethylallyl diphosphate + H+ <=> Isopentenyladenosine-5-triphosphate + Diphosphate  (cytosol)
   Genes: HMPREF0404_RS07600 or WP_008796215.1

2. O-Acetyl-L-serine acetate-lyase (adding N6-substituted adenine)
   O-Acetyl-L-serine + trans-Zeatin <=> Acetate + H+ + Lupinate  (cytosol)
   Genes: WP_008795015.1

3. 2-Isopentenyl-diphosphate:ADP delta2-isopentenyltransferase
   ADP + Dimethylallyl diphosphate + H+ <=> Isopnetenyladenosine-5-diphosphate + Diphosphate  (cytosol)
   Genes: WP_008796215.1 or HMPREF0404_RS07600

Subsystem: Zeatin biosynthesis